One subsystem of Pichia pastoris (edkerk/PichiaPastoris-GEM), a genome-scale metabolic model of Komagataella pastoris: 24 reactions and 17 genes.

- NAD+_C21H28N7O14P2 + L-Proline_C5H9NO2 => H+_H + NADH_C21H29N7O14P2 + (S)-1-Pyrroline-5-carboxylate_C5H7NO2 in the mitochondrion. L-proline:(acceptor) oxidoreductase, encoded by PAS_chr1-3_0269.
- L-Glutamate 5-semialdehyde_C5H9NO3 <=> H2O_H2O + (S)-1-Pyrroline-5-carboxylate_C5H7NO2 in the mitochondrion. Non enzymatic, no gene assigned.
- NAD+_C21H28N7O14P2 + H2O_H2O + L-Glutamate 5-semialdehyde_C5H9NO3 <=> H+_H + NADH_C21H29N7O14P2 + L-Glutamate_C5H9NO4 in the mitochondrion. L-Glutamate 5-semialdehyde:NAD+ oxidoreductase, encoded by (PAS_chr2-1_0853) or (PAS_chr4_0254).
- Acetyl-CoA_C23H38N7O17P3S + L-Glutamate_C5H9NO4 => CoA_C21H36N7O16P3S + N-Acetyl-L-glutamate_C7H11NO5 in the mitochondrion. Acetyl-CoA:L-glutamate N-acetyltransferase, encoded by PAS_chr1-4_0215.
- ATP_C10H16N5O13P3 + N-Acetyl-L-glutamate_C7H11NO5 => ADP_C10H15N5O10P2 + N-Acetyl-L-glutamate 5-phosphate_C7H12NO8P in the mitochondrion. ATP:N-acetyl-L-glutamate 5-phosphotransferase, encoded by PAS_chr2-1_0168.
- H+_H + N-Acetyl-L-glutamate 5-phosphate_C7H12NO8P + NADPH_C21H30N7O17P3 => Orthophosphate_H3PO4 + N-Acetyl-L-glutamate 5-semialdehyde_C7H11NO4 + NADP+_C21H29N7O17P3 in the mitochondrion. N-Acetyl-L-glutamate-5-semialdehyde:NADP+ 5-oxidoreductase, encoded by PAS_chr2-1_0168.
- L-Glutamate_C5H9NO4 + N-Acetyl-L-glutamate 5-semialdehyde_C7H11NO4 => 2-Oxoglutarate_C5H6O5 + N-Acetylornithine_C7H14N2O3 in the mitochondrion. N2-Acetyl-L-ornithine:2-oxoglutarate aminotransferase, encoded by PAS_chr4_0645.
- L-Glutamate_C5H9NO4 + N-Acetylornithine_C7H14N2O3 => N-Acetyl-L-glutamate_C7H11NO5 + L-Ornithine_C5H12N2O2 in the mitochondrion. N2-Acetyl-L-ornithine:L-glutamate N-acetyltransferase, encoded by PAS_chr3_0176.
- 2-Oxoglutarate_C5H6O5 + Oxygen_O2 + L-Proline_C5H9NO2 <=> CO2_CO2 + Succinate_C4H6O4 + trans-4-Hydroxy-L-proline_C5H9NO3 in the cytosol. L-Proline,2-oxoglutarate:oxygen oxidoreductase (4-hydroxylating), no gene assigned.
- NAD+_C21H28N7O14P2 + trans-4-Hydroxy-L-proline_C5H9NO3 => NADH_C21H29N7O14P2 + H+_H + L-1-Pyrroline-3-hydroxy-5-carboxylate_C5H7NO3 in the cytosol. trans-4-Hydroxy-L-proline:NAD+ 5-oxidoreductase, encoded by PAS_chr4_0398.
- NADH_C21H29N7O14P2 + H+_H + (S)-1-Pyrroline-5-carboxylate_C5H7NO2 => NAD+_C21H28N7O14P2 + L-Proline_C5H9NO2 in the cytosol. L-Proline:NADP+ 5-oxidoreductase, encoded by PAS_chr4_0398.
- 2 H2O_H2O + NAD+_C21H28N7O14P2 + L-1-Pyrroline-3-hydroxy-5-carboxylate_C5H7NO3 => NADH_C21H29N7O14P2 + H+_H + L-erythro-4-Hydroxyglutamate_C5H9NO5 in the cytosol. L-1-Pyrroline-3-hydroxy-5-carboxylate:NAD+ oxidoreductase, encoded by (PAS_chr2-1_0853) or (PAS_chr4_0254).
- H+_H + NADPH_C21H30N7O17P3 + L-Glutamyl 5-phosphate_C5H10NO7P => Orthophosphate_H3PO4 + NADP+_C21H29N7O17P3 + L-Glutamate 5-semialdehyde_C5H9NO3 in the cytosol. L-Glutamate-5-semialdehyde:NADP+ 5-oxidoreductase (phosphorylationg), encoded by PAS_chr4_0665.
- L-Glutamate 5-semialdehyde_C5H9NO3 <=> H2O_H2O + (S)-1-Pyrroline-5-carboxylate_C5H7NO2 in the cytosol. Non enzymatic, no gene assigned.
- H2O_H2O + N-Acetylornithine_C7H14N2O3 => Acetate_C2H4O2 + L-Ornithine_C5H12N2O2 in the cytosol. N2-Acetyl-L-ornithine amidohydrolase, encoded by PAS_chr1-1_0129.
- Carbamoyl phosphate_CH4NO5P + L-Ornithine_C5H12N2O2 => Orthophosphate_H3PO4 + L-Citrulline_C6H13N3O3 in the cytosol. Carbamoyl-phosphate:L-ornithine carbamoyltransferase, encoded by PAS_chr3_0623.
- 2-Oxoglutarate_C5H6O5 + L-Ornithine_C5H12N2O2 => L-Glutamate_C5H9NO4 + L-Glutamate 5-semialdehyde_C5H9NO3 in the cytosol. L-Ornithine:2-oxo-acid aminotransferase, encoded by PAS_chr3_0410.
- ATP_C10H16N5O13P3 + L-Glutamate_C5H9NO4 => ADP_C10H15N5O10P2 + L-Glutamyl 5-phosphate_C5H10NO7P in the cytosol. ATP:L-glutamate 5-phosphotransferase, encoded by PAS_chr3_0294.
- L-Ornithine_C5H12N2O2 => CO2_CO2 + Putrescine_C4H12N2 in the cytosol. L-ornithine carboxy-lyase (putrescine-forming), encoded by PAS_chr3_0417.
- ATP_C10H16N5O13P3 + CO2_CO2 + Urea_CH4N2O => ADP_C10H15N5O10P2 + Orthophosphate_H3PO4 + Urea-1-carboxylate_C2H4N2O3 in the cytosol. Urea:carbon-dioxide ligase (ADP-forming), encoded by PAS_chr4_0173.
- H2O_H2O + Urea-1-carboxylate_C2H4N2O3 => 2 CO2_CO2 + 2 NH3_NH3 in the cytosol. urea-1-carboxylate amidohydrolase, encoded by PAS_chr4_0173.
- H2O_H2O + L-Arginine_C6H14N4O2 => L-Ornithine_C5H12N2O2 + Urea_CH4N2O in the cytosol. L-Arginine amidinohydrolase, encoded by (PAS_chr2-2_0288) or (PAS_chr4_0684).
- 2-Oxoglutarate_C5H6O5 + L-erythro-4-Hydroxyglutamate_C5H9NO5 => L-Glutamate_C5H9NO4 + D-4-Hydroxy-2-oxoglutarate_C5H6O6 in the cytosol. L-erythro-4-Hydroxyglutamate:2-oxoglutarate aminotransferase, encoded by PAS_chr4_0645.
- D-4-Hydroxy-2-oxoglutarate_C5H6O6 => Pyruvate_C3H4O3 + Glyoxylate_C2H2O3 in the cytosol. D-4-Hydroxy-2-oxoglutarate glyoxylate-lyase, no gene assigned.

Subsystem: Arginine and proline metabolism